1953132.0 (lanl/friendlyNets): Tyrosine metabolism
Organism: Armatimonadetes bacterium UBA5352
3 reactions and 2 genes.
The model file names no subsystems; reactions are grouped by the subsystem or pathway that their identifiers have in BiGG, VMH, KEGG or MetaCyc, so a group may be only a fragment of its pathway.

reaction | equation | compartment | EC | gene rule | PMID
rxn01203 | 2,4-Dihydroxyhept-2-enedioate → Pyruvate + 4-Oxobutanoate | cytosol | 4.1.2.- | MCX8053892.1 | -
L-tyrosine:pyruvate aminotransferase | Pyruvate + L-Tyrosine → L-Alanine + p-hydroxyphenylpyruvate | cytosol | 2.6.1.58 | - | -
4-fumarylacetoacetate fumarylhydrolase | Acetoacetate + H+ + Fumarate ⇌ Fumarylacetoacetate + H2O | cytosol | 3.7.1.2 | MCX8053313.1 | -

Genes: MCX8053892.1, MCX8053313.1